Pathway: Novobiocin biosynthesis - Bartonella henselae BM1374165
KEGG pathway bhs00401
Organism: Bartonella henselae BM1374165 (Prokaryotes > Bacteria > Alphaproteobacteria > Bartonella)
The steps and any description are KEGG's general ones. This genome's genes are matched to them by orthology.
Class: Metabolism > Biosynthesis of other secondary metabolites

[Reactions]
L-Tyrosine <=> 3-(4-Hydroxyphenyl)pyruvate. L-Tyrosine + 2-Oxoglutarate <=> 3-(4-Hydroxyphenyl)pyruvate + L-Glutamate (R00734, EC 2.6.1.1). Catalysed by aspartate aminotransferase: aatA (BM1374165_01205).
Prephenate => 3-(4-Hydroxyphenyl)pyruvate. Prephenate + NAD+ <=> 3-(4-Hydroxyphenyl)pyruvate + CO2 + NADH + H+ (R01728, EC 1.3.1.12). Catalysed by cyclohexadieny/prephenate dehydrogenase: tyrC (BM1374165_01676).
